Phenylalanine metabolism in Rothia dentocariosa ATCC 17931
Subsystem of 762948.4 (emmamglass/Bacterial_Pathogens_GENRE_Database), a genome-scale metabolic model of Rothia dentocariosa ATCC 17931. It holds 10 reactions and 16 genes.
The model file names no subsystems; reactions are grouped by the subsystem or pathway that their identifiers have in BiGG, VMH, KEGG or MetaCyc, so a group may be only a fragment of its pathway.
The model names genes by KEGG entries, such as rdn:HMPREF0733_10626. These are probably homologs, not this organism's own genes.

reaction | equation | compartment | EC | gene rule | PMID
Phenylalanine Transaminase | Phenylpyruvate + L-Glutamate ⇌ L-Phenylalanine + 2-Oxoglutarate | cytosol | 2.6.1.1, 2.6.1.5, 2.6.1.57 | rdn:HMPREF0733_10626 or rdn:HMPREF0733_10350 | -
2-phenylacetamide amidohydrolase | 2-Phenylacetamide + H2O + H+ ⇌ NH3 + PACT | cytosol | 3.5.1.4 | fbt:D770_25305 or lagg:B0E33_10030 | -
Phenylacetate-Coa Ligase | PACT + ATP + CoA → Phenylacetyl-CoA + PPi + AMP + 2 H+ | cytosol | 6.2.1.30 | dalk:DSCA_28400 or dwd:DSCW_47150 or dba:Dbac_1405 | -
Phenylacetyl-Coa:Oxygen Oxidoreductase (1,2-Epoxidizing) | NADPH + O2 + H+ + Phenylacetyl-CoA → 2-(1,2-Epoxy-1,2-dihydrophenyl)acetyl-CoA + H2O + NADP | cytosol | 1.14.13.149 | ppan:ESD82_09785 or mara:D0851_06895 | -
Caffeoyl-CoA O-methyltransferase | Caffeoyl-CoA + S-Adenosyl-L-methionine ⇌ Feruloyl-CoA + S-Adenosyl-homocysteine + H+ | cytosol | 2.1.1.104 | afw:Anae109_0058 or nin:NADRNF5_1326 or kit:CFP65_2063 | -
2-hydroxy-6-ketononotrienedioate hydrolase | 2-Hydroxy-6-ketononatrienedioate + H2O → Oxopent-4-enoate + H+ + Fumarate | cytosol | 3.7.1.-, 3.7.1.14 | sino:SS05631_a43890 | -
2-Hydroxy-6-Oxonona-2,4-Diene-1,9-Dioate Succinylhydrolase | 2-Hydroxy-6-oxonona-2,4-diene-1,9-dioate + H2O → Succinate + H+ + Oxopent-4-enoate | cytosol | 3.7.1.-, 3.7.1.14 | sino:SS05631_a43890 | -
3-oxo-5,6-dehydrosuberyl-CoA thiolase | (5Z)-7-carboxy-3-oxohept-5-enoyl-CoA + CoA ⇌ 5-Carboxy-2-pentenoyl-CoA + Acetyl-CoA | cytosol | 2.3.1.16 | aalg:AREALGSMS7_02917 or rdn:HMPREF0733_10601 | -
2,3-Dehydroadipyl-Coa Hydratase | (3S)-3-Hydroxyadipyl-CoA ⇌ H2O + 5-Carboxy-2-pentenoyl-CoA | cytosol | 4.2.1.17 | dex:HWD60_13890 | -
2-(1,2-Epoxy-1,2-Dihydrophenyl)Acetyl-Coa Isomerase | 2-Oxepin-2(3H)-ylideneacetyl-CoA → 2-(1,2-Epoxy-1,2-dihydrophenyl)acetyl-CoA | cytosol | 5.3.3.18 | aalg:AREALGSMS7_02917 or rdn:HMPREF0733_10601 | -